A KEGG organism pathway
Organism: Winkia neuii subsp. anitrata (Prokaryotes > Bacteria > Actinomycetota > Winkia)
Projected from a reference pathway through KEGG orthologs, so not all of it need apply to this organism.
Only part of this genome's gene assignments is listed here.

## Reactions
  Acetyl-CoA => Malonyl-CoA. ATP + Acetyl-CoA + HCO3- <=> ADP + Orthophosphate + Malonyl-CoA (R00742, EC 6.4.1.2). Catalysed by acetyl-CoA/propionyl-CoA/long-chain acyl-CoA carboxylase, biotin carboxylase, biotin carboxyl carrier protein: PIG85_07475.
  Hexadecanoic acid => Palmitoyl-CoA. ATP + Hexadecanoic acid + CoA <=> AMP + Palmitoyl-CoA + Diphosphate (R01280, EC 6.2.1.3). Catalysed by long-chain-fatty-acid---CoA ligase: PIG85_06095, PIG85_06910.

This pathway is Fatty acid metabolism - Winkia neuii subsp. anitrata.
KEGG pathway wne01212
Class: Pathway map

## Modules complete in this genome
  beta-Oxidation, acyl-CoA synthesis (M00086)
